One subsystem of SRR9275233.asm1 (Gibbons-Lab/2021_microbiome_course_data), a genome-scale metabolic model of an organism or community that the file does not name: 21 reactions and 28 genes.
The model file names no subsystems; reactions are grouped by the subsystem or pathway that their identifiers have in BiGG, VMH, KEGG or MetaCyc, so a group may be only a fragment of its pathway.

1. 3-deoxy-D-arabino-heptulosonate 7-phosphate synthetase, EC 2.5.1.54
   D-Erythrose 4-phosphate + H2O + Phosphoenolpyruvate => 2-Dehydro-3-deoxy-D-arabino-heptonate 7-phosphate + Phosphate  (cytosol)
   Genes: k141_213_46
   Rhea 14717, 14718; KEGG R01826; MetaNetX MNXR97218

2. 3-dehydroquinate synthase, EC 4.2.3.4
   2-Dehydro-3-deoxy-D-arabino-heptonate 7-phosphate => 3-Dehydroquinate + Phosphate  (cytosol)
   Genes: k141_206_63 or k141_262_7
   Rhea 21968, 21969; KEGG R03083; MetaNetX MNXR97447

3. 3-dehydroquinate dehydratase, irreversible, EC 4.2.1.10
   3-Dehydroquinate => 3-Dehydroshikimate + H2O  (cytosol)
   Genes: k141_138_46 or k141_152_12 or k141_206_63
   Rhea 21096, 21097; KEGG R03084; MetaNetX MNXR97449

4. Shikimate dehydrogenase, EC 1.1.1.25, 1.1.1.282
   3-Dehydroshikimate + H+ + Nicotinamide adenine dinucleotide phosphate - reduced <=> Nicotinamide adenine dinucleotide phosphate + Shikimate  (cytosol)
   Genes: k141_206_63 or k141_45_7
   Rhea 17737, 17738; KEGG R02413; MetaNetX MNXR104378

5. Shikimate kinase, EC 2.7.1.71
   ATP + Shikimate => ADP + H+ + Shikimate 5-phosphate  (cytosol)
   Genes: k141_206_63 or k141_262_7 or k141_35_36
   Rhea 13121, 13122; KEGG R02412; MetaNetX MNXR104379

6. 3-phosphoshikimate 1-carboxyvinyltransferase, EC 2.5.1.19
   Phosphoenolpyruvate + Shikimate 5-phosphate <=> 5-O-(1-Carboxyvinyl)-3-phosphoshikimate + Phosphate  (cytosol)
   Genes: k141_206_63
   Rhea 21256, 21257; KEGG R03460; MetaNetX MNXR103226

7. Chorismate synthase, EC 4.2.3.5
   5-O-(1-Carboxyvinyl)-3-phosphoshikimate => Chorismate + Phosphate  (cytosol)
   Genes: k141_161_6
   Rhea 21020, 21021; KEGG R01714; MetaNetX MNXR96709

8. Anthranilate synthase, EC 4.1.3.27
   Chorismate + L-Glutamine => Anthranilate + L-Glutamate + H+ + Pyruvate  (cytosol)
   Genes: k141_190_90 or k141_190_91 or (k141_190_89 and k141_190_91) or (k141_190_90 and k141_190_91)
   Rhea 21732, 21733; KEGG R00986; MetaNetX MNXR95843

9. Anthranilate phosphoribosyltransferase, EC 2.4.2.18
   Anthranilate + 5-Phospho-alpha-D-ribose 1-diphosphate => Diphosphate + N-(5-Phospho-D-ribosyl)anthranilate  (cytosol)
   Genes: k141_190_89 or k141_190_90 or k141_190_91
   Rhea 11768, 11769; KEGG R01073; MetaNetX MNXR95842

10. Phosphoribosylanthranilate isomerase (irreversible), EC 5.3.1.24
   N-(5-Phospho-D-ribosyl)anthranilate => 1-(2-Carboxyphenylamino)-1-deoxy-D-ribulose 5-phosphate  (cytosol)
   Genes: k141_177_23 or k141_190_87 or k141_190_88
   Rhea 21540, 21541; KEGG R03509; MetaNetX MNXR103156

11. Indole-3-glycerol-phosphate synthase, EC 4.1.1.48
   1-(2-Carboxyphenylamino)-1-deoxy-D-ribulose 5-phosphate + H+ => C'-(3-Indolyl)-glycerol 3-phosphate + CO2 + H2O  (cytosol)
   Genes: k141_190_88 or k141_190_90
   Rhea 23476, 23477; KEGG R03508; MetaNetX MNXR100814

12. Tryptophan synthase (indoleglycerol phosphate), EC 4.2.1.20
   C'-(3-Indolyl)-glycerol 3-phosphate + L-Serine => Glyceraldehyde 3-phosphate + H2O + L-Tryptophan  (cytosol)
   Genes: k141_190_86 or k141_190_92 or (k141_164_8 and k141_190_86) or (k141_190_86 and k141_190_92) or (k141_164_8 and k141_190_86 and k141_190_92)
   Rhea 10532, 10533; KEGG R02722; MetaNetX MNXR104343

13. Tryptophanase (L-tryptophan), EC 4.1.99.1
   H2O + L-Tryptophan <=> Indole + Ammonium + Pyruvate  (cytosol)
   Genes: k141_242_37
   Rhea 19553, 19554; KEGG R00673; MetaNetX MNXR104941

14. Tryptophan synthase (indole), EC 4.2.1.122, 4.2.1.20
   Indole + L-Serine => H2O + L-Tryptophan  (cytosol)
   Genes: k141_164_8 or k141_190_92 or (k141_190_86 and k141_190_92)
   Rhea 26434, 26435; KEGG R00674; MetaNetX MNXR104946

15. Tryptophan synthase (indoleglycerol phosphate), EC 4.1.2.8, 4.2.1.20
   C'-(3-Indolyl)-glycerol 3-phosphate => Glyceraldehyde 3-phosphate + Indole  (cytosol)
   Genes: k141_190_86 or k141_190_92 or (k141_190_86 and k141_190_92)
   Rhea 14081, 14082; KEGG R02340; MetaNetX MNXR99889

16. Phenylalanine transaminase, EC 2.6.1.1, 2.6.1.5, 2.6.1.57, 2.6.1.9
   2-Oxoglutarate + L-Phenylalanine <=> L-Glutamate + Phenylpyruvate  (cytosol)
   Genes: k141_146_38 or k141_185_88 or k141_188_4 or k141_213_45 or k141_242_16 or k141_48_26 or k141_56_12 or (k141_146_38 and k141_34_6)
   Rhea 25152, 25153; KEGG R00694; MetaNetX MNXR126234

17. Tyrosine transaminase, EC 2.6.1.1, 2.6.1.5, 2.6.1.57, 2.6.1.9
   2-Oxoglutarate + L-Tyrosine <=> 3-(4-Hydroxyphenyl)pyruvate + L-Glutamate  (cytosol)
   Genes: k141_146_38 or k141_185_88 or k141_188_4 or k141_213_45 or k141_242_16 or k141_48_26 or (k141_146_38 and k141_34_6)
   Rhea 15093, 15094; KEGG R00734; MetaNetX MNXR105000

18. Tyrosine transaminase  irreversible, EC 2.6.1.1, 2.6.1.5, 2.6.1.57, 2.6.1.9
   3-(4-Hydroxyphenyl)pyruvate + L-Glutamate => 2-Oxoglutarate + L-Tyrosine  (cytosol)
   Genes: k141_188_4 or k141_48_26 or k141_56_12
   Rhea 15093, 15094; KEGG R00734; MetaNetX MNXR105000

19. Chorismate mutase, EC 5.4.99.5
   Chorismate => Prephenate  (cytosol)
   Genes: k141_213_44 or k141_213_46 or k141_213_47
   Rhea 13897, 13898; KEGG R01715; MetaNetX MNXR96708

20. Prephenate dehydrogenase, EC 1.3.1.12
   Nicotinamide adenine dinucleotide + Prephenate => 3-(4-Hydroxyphenyl)pyruvate + CO2 + Nicotinamide adenine dinucleotide - reduced  (cytosol)
   Genes: k141_213_47
   Rhea 13869, 13870; KEGG R01728; MetaNetX MNXR103121

21. Prephenate dehydratase, EC 4.2.1.51, 4.2.1.91
   H+ + Prephenate => CO2 + H2O + Phenylpyruvate  (cytosol)
   Genes: k141_213_44
   Rhea 21648, 21649; KEGG R01373; MetaNetX MNXR126086

Subsystem: Tyrosine, Tryptophan, and Phenylalanine Metabolism